# Aminobenzoate degradation - Psychrobacter sp. P2G3
KEGG pathway pspg00627
Organism: Psychrobacter sp. P2G3 (Prokaryotes > Bacteria > other Gammaproteobacteria > Psychrobacter)
Derived from the reference map by orthology, which does not show that the pathway is active here.
Class: Metabolism > Xenobiotics biodegradation and metabolism

[Reactions]
  Crotonoyl-CoA => (S)-3-Hydroxybutanoyl-CoA. (S)-3-Hydroxybutanoyl-CoA <=> Crotonoyl-CoA + H2O (R03026, EC 4.2.1.17). Catalysed by enoyl-CoA hydratase: AK823_06820.
  Benzamide => Benzoate. Benzamide + H2O <=> Benzoate + Ammonia (R05590, EC 3.5.1.4). Catalysed by amidase: AK823_02570, AK823_07265.
